Organism: Homo sapiens
Category: Metabolic

Description:
A triglyceride (TG, triacylglycerol, TAG, or triacylglyceride) is an ester derived from glycerol and three fatty acids. Triglycerides are the main constituents of body fat in humans and other animals, as well as vegetable fat. They are also present in the blood to enable the bidirectional transference of adipose fat and blood glucose from the liver, and are a major component of human skin oils. (Wikipedia) De novo biosynthesis of triglycerides is also known as the phosphatidic acid pathway, and it is mainly associated with the liver and adipose tissue. All membrane-localized enzymes are coloured dark green in the image. First, dihydroxyacetone phosphate (or glycerone phosphate) from glycolysis is used by the cytosolic enzyme glycerol-3-phosphate dehydrogenase [NAD(+)] to synthesize sn-glycerol 3-phosphate. Second, the mitochondrial outer membrane enzyme glycerol-3-phosphate acyltransferase esterifies an acyl-group to the sn-1 position of sn-glycerol 3-phosphate to form 1-acyl-sn-glycerol 3-phosphate (lysophosphatidic acid or LPA). The next three steps are localized to the endoplasmic reticulum membrane. The enzyme 1-acyl-sn-glycerol-3-phosphate acyltransferase converts LPA into phosphatidic acid (1,2-diacyl-sn-glycerol 3-phosphate) by esterifying an acyl-group to the sn-2 position of the glycerol backbone. Next, magnesium-dependent phosphatidate phosphatase catalyzes the conversion of phosphatidic acid into diacylglycerol. Last, the enzyme diacylglycerol O-acyltransferase synthesizes triacylglycerol from diacylglycerol and a fatty acyl-CoA.

Steps:
1. NADH + Dihydroxyacetone phosphate + Hydrogen Ion => NAD + Glycerol 3-phosphate; catalyst: Glycerol-3-phosphate dehydrogenase [NAD(+)], cytoplasmic (GPD1)
2. Decanoyl-CoA + Glycerol 3-phosphate => Coenzyme A + LPA(10:0/0:0); catalyst: Glycerol-3-phosphate acyltransferase 1, mitochondrial (GPAM)
3. Heneicosanoyl-CoA + LPA(10:0/0:0) => Coenzyme A + PA(10:0/21:0); catalyst: 1-acyl-sn-glycerol-3-phosphate acyltransferase alpha (AGPAT1)
4. Water + PA(10:0/21:0) => DG(10:0/21:0/0:0) + Phosphate; catalyst: Phosphatidate phosphatase LPIN1 (LPIN1)
5. DG(10:0/21:0/0:0) + Anteisopentadecanoyl-CoA => Coenzyme A + TG(10:0/21:0/a-15:0); catalyst: Diacylglycerol O-acyltransferase 1 (DGAT1)

Linked pathways:
Glycolysis via Dihydroxyacetone phosphate

Proteins:
Glycerol-3-phosphate acyltransferase 1, mitochondrial (GPAM, Q9HCL2); Glycerol-3-phosphate dehydrogenase [NAD(+)], cytoplasmic (GPD1, P21695); 1-acyl-sn-glycerol-3-phosphate acyltransferase alpha (AGPAT1, Q99943); Diacylglycerol O-acyltransferase 1 (DGAT1, O75907); Phosphatidate phosphatase LPIN1 (LPIN1, Q14693)

Metabolites:
Anteisopentadecanoyl-CoA; Coenzyme A; DG(10:0/21:0/0:0); Decanoyl-CoA; Dihydroxyacetone phosphate; Glycerol 3-phosphate; Heneicosanoyl-CoA; Hydrogen Ion; LPA(10:0/0:0); NAD; NADH; PA(10:0/21:0); Phosphate; TG(10:0/21:0/a-15:0); Water

References:
PMID 18238778, PMID 21873652, PMID 16214399, PMID 8944226, PMID 24549054, PMID 7772607, PMID 14702039, PMID 17974005

Pathway: De Novo Triacylglycerol Biosynthesis TG(10:0/21:0/a-15:0) (SMP0031872, PW032771)